L_lactis_3A (DriesClose/Validation-PaRMMoSaHN): palmitoyl ethanolamide biosynthesis
Organism: an organism or community that the file does not name
21 reactions and 2 genes.

reaction | equation | compartment | EC | gene rule | PMID
CDP-choline:1,2-diacyl-sn-glycerol cholinephosphotransferase | CDPcholine + 1,2-Diacyl-sn-glycerol -> H+ + CMP + Lecithin | cytosol | 2.7.8.2, 2.7.8.16 | EABAIN_09780 | -
Acyl-CoA:2-acyl-sn-glycerol-3-phosphate O-acyltransferase | Acyl-CoA + 2-Acyl-sn-glycerol 3-phosphate -> H+ + CoA + 1,2-diacyl-sn-glycerol 3-phosphate | cytosol | 2.3.1.51 | EABAIN_00450 | -
CDP-choline:1-alkyl-2-acetylglycerol cholinephosphotransferase | CDPcholine + 1-Alkyl-2-acetyl-sn-glycerol <-> H+ + CMP + 2-Acetyl-1-alkyl-sn-glycero-3-phosphocholine | cytosol | 2.7.8.2, 2.7.8.16 | EABAIN_09780 | -
CMP-N-trimethyl-2-aminoethylphosphonate:1,2-diacylglycerol cholinephosphotransferase | CMP-2-trimethylaminoethylphosphonate + 1,2-Diacyl-sn-glycerol <-> H+ + CMP + Diacylglyceryl-2-trimethylaminoethylphosphonate | cytosol | 2.7.8.2, 2.7.8.16 | EABAIN_09780 | -
rxn07266 | CDPcholine + 1-Alkyl-2-acylglycerol <-> H+ + CMP + 1-Radyl-2-acyl-sn-glycero-3-phosphocholine | cytosol | 2.7.8.2, 2.7.8.16 | EABAIN_09780 | -
1-tetradecanoyl-sn-glycerol 3-phosphate O-acyltransferase (n-C12:0) | H+ + Dodecanoyl-ACP + 1-dodecanoyl-sn-glycerol 3-phosphate -> ACP + 1,2-didodecanoyl-sn-glycerol 3-phosphate | cytosol | 2.3.1.51 | EABAIN_00450 | -
1-tetradecanoyl-sn-glycerol 3-phosphate O-acyltransferase (n-C14:0) | H+ + Myristoyl-ACP + 1-tetradecanoyl-sn-glycerol 3-phosphate <-> ACP + 1,2-ditetradecanoyl-sn-glycerol 3-phosphate | cytosol | 2.3.1.51 | EABAIN_00450 | -
1-tetradec-7-enoyl-sn-glycerol 3-phosphate O-acyltransferase (n-C14:1) | Tetradecenoyl-ACP + 1-tetradec-7-enoyl-sn-glycerol 3-phosphate -> ACP + 1,2-ditetradec-7-enoyl-sn-glycerol 3-phosphate | cytosol | 2.3.1.51 | EABAIN_00450 | -
1-hexadecanoyl-sn-glycerol 3-phosphate O-acyltransferase (n-C16:0) | Palmitoyl-ACP + 1-hexadecanoyl-sn-glycerol 3-phosphate -> ACP + 1,2-dihexadecanoyl-sn-glycerol 3-phosphate | cytosol | 2.3.1.51 | EABAIN_00450 | -
1-hexadec-7-enoyl-sn-glycerol 3-phosphate O-acyltransferase (n-C16:1) | Hexadecenoyl-ACP + 1-hexadec-9-enoyl-sn-glycerol 3-phosphate -> ACP + 1,2-dihexadec-9-enoyl-sn-glycerol 3-phosphate | cytosol | 2.3.1.51 | EABAIN_00450 | -
1-octadecanoyl-sn-glycerol 3-phosphate O-acyltransferase (n-C18:0) | H+ + Octadecanoyl-ACP + 1-octadecanoyl-sn-glycerol 3-phosphate -> ACP + 1,2-dioctadecanoyl-sn-glycerol 3-phosphate | cytosol | 2.3.1.51 | EABAIN_00450 | -
1-octadec-7-enoyl-sn-glycerol 3-phosphate O-acyltransferase (n-C18:1) | Octadecenoyl-ACP + 1-octadec-11-enoyl-sn-glycerol 3-phosphate -> ACP + 1,2-dioctadec-11-enoyl-sn-glycerol 3-phosphate | cytosol | 2.3.1.51 | EABAIN_00450 | -
palmitoyl-1-acylglycerol-3-phosphate O-acyltransferase | Palmitoyl-CoA + 1-hexadecanoyl-sn-glycerol 3-phosphate -> CoA + 1,2-dihexadecanoyl-sn-glycerol 3-phosphate | cytosol | 2.3.1.51 | EABAIN_00450 | -
myristoyl-1-acylglycerol-3-phosphate O-acyltransferase | H+ + Myristoyl-CoA + 1-tetradecanoyl-sn-glycerol 3-phosphate -> CoA + 1,2-ditetradecanoyl-sn-glycerol 3-phosphate | cytosol | 2.3.1.51 | EABAIN_00450 | -
stearoyl-1-acylglycerol-3-phosphate O-acyltransferase | H+ + strcoa + 1-octadecanoyl-sn-glycerol 3-phosphate -> CoA + 1,2-dioctadecanoyl-sn-glycerol 3-phosphate | cytosol | 2.3.1.51 | EABAIN_00450 | -
isoheptadecanoyl-1-acylglycerol-3-phosphate O-acyltransferase | fa11coa + 1-isoheptadecanoyl-sn-glycerol 3-phosphate -> H+ + CoA + 1,2-diisoheptadecanoyl-sn-glycerol 3-phosphate | cytosol | 2.3.1.51 | EABAIN_00450 | -
anteisoheptadecanoyl-1-acylglycerol-3-phosphate O-acyltransferase | fa12coa + 1-anteisoheptadecanoyl-sn-glycerol 3-phosphate -> H+ + CoA + 1,2-dianteisoheptadecanoyl-sn-glycerol 3-phosphate | cytosol | 2.3.1.51 | EABAIN_00450 | -
isotetradecanoyl-1-acylglycerol-3-phosphate O-acyltransferase | fa1coa + 1-isotetradecanoyl-sn-glycerol 3-phosphate -> H+ + CoA + 1,2-diisotetradecanoyl-sn-glycerol 3-phosphate | cytosol | 2.3.1.51 | EABAIN_00450 | -
isopentadecanoyl-1-acylglycerol-3-phosphate O-acyltransferase | fa3coa + 1-isopentadecanoyl-sn-glycerol 3-phosphate -> H+ + CoA + 1,2-diisopentadecanoyl-sn-glycerol 3-phosphate | cytosol | 2.3.1.51 | EABAIN_00450 | -
anteisopentadecanoyl-1-acylglycerol-3-phosphate O-acyltransferase | fa4coa + 1-anteisopentadecanoyl-sn-glycerol 3-phosphate -> H+ + CoA + 1,2-dianteisopentadecanoyl-sn-glycerol 3-phosphate | cytosol | 2.3.1.51 | EABAIN_00450 | -
isohexadecanoyl-1-acylglycerol-3-phosphate O-acyltransferase | fa6coa + 1-isohexadecanoyl-sn-glycerol 3-phosphate -> H+ + CoA + 1,2-diisohexadecanoyl-sn-glycerol 3-phosphate | cytosol | 2.3.1.51 | EABAIN_00450 | -

Genes: EABAIN_09780, EABAIN_00450